AGORA2 Staphylococcus aureus subsp aureus USA300 TCH1516: Arginine and proline metabolism
Organism: Staphylococcus aureus subsp aureus USA300 TCH1516
27 reactions and 31 genes.

- 5-Deoxyadenosine + H2O → 5-deoxyribose + Adenine in the cytosol. 5-deoxyadenosine nuclosidase, no gene assigned.
- N(2)-acetyl-L-ornithine + 2-Oxoglutarate ⇌ 2-acetamido-5-oxopentanoate + L-glutamate in the cytosol. acetylornithine transaminase (EC 2.6.1.11), encoded by 451516.9.235_7.peg or 451516.9.245_7.peg.
- N(2)-acetyl-L-ornithine + L-glutamate ⇌ N-acetyl-L-glutamate(2-) + Ornithine in the cytosol. ornithine transacetylase (EC 2.3.1.35), encoded by 451516.9.2105_17.peg.
- N-acetyl-L-glutamate(2-) + ATP → N-acetyl-L-gamma-glutamyl phosphate(3-) + ADP in the cytosol. acetylglutamate kinase (EC 2.7.2.8), encoded by 451516.9.234_19_1.peg.
- Ornithine → Ammonium + L-proline in the cytosol. ornithine cyclodeaminase (EC 4.3.1.12), encoded by 451516.9.158.peg.
- NADP+ + L-proline ⇌ 1-Pyrroline-5-carboxylate + 2 H+ + NADPH in the cytosol. L-ProlineNADP+ 5-oxidoreductase (EC 1.5.1.2), encoded by USA300HOU_RS08035.
- NAD+ + L-proline → 1-Pyrroline-5-carboxylate + 2 H+ + NADH in the cytosol. L-ProlineNAD+ 5-Oxidoreductase (EC 1.5.1.2, 1.5.99.8), encoded by USA300HOU_RS08035.
- FAD + L-proline → 1-Pyrroline-5-carboxylate + FADH2 + H+ in the cytosol. Proline Dehydrogenase (EC 1.5.-.-, 1.5.99.8), encoded by USA300HOU_RS09380.
- 2-Oxoglutarate + Ornithine → L-Glutamate 5-semialdehyde + L-glutamate in the cytosol. ornithine transaminase (EC 2.6.1.13), encoded by USA300HOU_RS00975.
- S-Adenosyl-L-methionine + H+ → S-Adenosylmethioninamine + CO2 in the cytosol. Adenosylmethionine Decarboxylase (EC 4.1.1.50), no gene assigned.
- Allophanate + H2O + 3 H+ → 2 CO2 + 2 Ammonium in the cytosol. allophanate hydrolase (EC 3.5.1.54), encoded by (USA300HOU_RS03875 or USA300HOU_RS08565) and (USA300HOU_RS08570 or USA300HOU_RS03870).
- 4-Guanidinobutanamide + H2O → 4-Guanidinobutanoate + Ammonium in the cytosol. amidase (EC 3.5.1.4), encoded by USA300HOU_RS10950.
- H2O + 2-Phenylacetamide → Ammonium + phenylacetate in the cytosol. amidase (EC 3.5.1.4), encoded by USA300HOU_RS10950.
- Acetamide + H2O → Acetate + Ammonium in the cytosol. amidase (EC 3.5.1.4), encoded by USA300HOU_RS10950.
- Acrylamide + H2O → acrylate + Ammonium in the cytosol. amidase (EC 3.5.1.4), encoded by USA300HOU_RS10950.
- L-arginine + H2O → L-citrulline + Ammonium in the cytosol. Arginine deiminase (EC 3.5.3.6), encoded by USA300HOU_RS14320 or USA300HOU_RS00325.
- L-arginine + H+ → agmatinium(2+) + CO2 in the cytosol. arginine decarboxylase (EC 4.1.1.19), encoded by USA300HOU_RS02450.
- agmatinium(2+) + H2O → Putrescine + Urea in the cytosol. agmatinase (EC 3.5.3.11), no gene assigned.
- H2O + 2 H+ + Urea → CO2 + 2 Ammonium in the cytosol. urease (EC 3.5.1.5), encoded by (USA300HOU_RS12390 and USA300HOU_RS12385 and USA300HOU_RS12380) or (USA300HOU_RS12405 and USA300HOU_RS12410 and USA300HOU_RS12400 and USA300HOU_RS12395).
- ATP + CO2 + Ammonium ⇌ ADP + Carbamoyl phosphate + 2 H+ in the cytosol. Carbamate kinase (EC 2.7.2.2), encoded by USA300HOU_RS14305 or USA300HOU_RS05865 or USA300HOU_RS00305.
- 2-Oxoglutarate + erythro-4-hydroxy-L-glutamate(1-) → 4-hydroxy-2-oxoglutarate(2-) + L-glutamate in the cytosol. L-Erythro-4-Hydroxyglutamate:2-Oxoglutarate Aminotransferase (EC 2.6.1.1), encoded by USA300HOU_RS00565 or USA300HOU_RS10515.
- 5-Methylthioadenosine + H2O → 5-Methylthio-D-ribose + Adenine in the cytosol. methylthioadenosine nucleosidase (EC 3.2.2.16), encoded by USA300HOU_RS08520 and USA300HOU_RS08520.
- L-arginine + H+ + NADPH + O2 → H2O + NADP+ + N-(omega)-Hydroxyarginine in the cytosol. Nitric Oxide Synthase (Intermediate Forming) (EC 1.14.13.39), encoded by USA300HOU_RS10395.
- NADPH + 2 N-(omega)-Hydroxyarginine + 2 O2 → 2 L-citrulline + 2 H2O + H+ + NADP+ + 2 Nitric oxide in the cytosol. N-(omega)-Hydroxyarginine,NADPH:oxygen oxidoreductase (nitric-oxide-forming) (EC 1.14.13.165), encoded by USA300HOU_RS10395.
- trans-4-hydroxy-L-proline + FAD ⇌ L-1-Pyrroline-3-hydroxy-5-carboxylate + FADH2 + H+ in the cytosol. Proline dehydrogenase (trans-4-Hydroxy-L-proline) (EC 1.5.99.8), encoded by USA300HOU_RS09380.
- Acetyl-CoA + Spermidine → N(1)-acetylspermidinium(2+) + CoA + H+ in the cytosol. Spermidine acetyltransferase (EC 2.3.1.57), encoded by USA300HOU_RS00270.
- Acetyl-CoA + Spermidine → CoA + H+ + N(8)-acetylspermidinium(2+) in the cytosol. Spermidine acetyltransferase (N8) (EC 2.3.1.57, 2.6.1.29), encoded by USA300HOU_RS00270.